One subsystem of B_fragilis_NCTC9343 (cumbof/muODE), a genome-scale metabolic model of an organism or community that the file does not name: 37 reactions and 1 gene.

1. ATP:D-glucose 6-phosphotransferase, EC 2.7.1.1, 2.7.1.2
   ATP + D-Glucose => H+ + ADP + D-glucose-6-phosphate  (cytosol)
   Genes: NC_003228_3_484

2. ITP:D-glucose 6-phosphotransferase, EC 2.7.1.1, 2.7.1.2
   D-Glucose + ITP => H+ + D-glucose-6-phosphate + IDP  (cytosol)
   Genes: NC_003228_3_484

3. ATP:D-fructose 6-phosphotransferase, EC 2.7.1.1, 2.7.1.2
   ATP + D-Fructose => H+ + ADP + D-fructose-6-phosphate  (cytosol)
   Genes: NC_003228_3_484

4. ITP:D-fructose 6-phosphotransferase, EC 2.7.1.1, 2.7.1.2
   D-Fructose + ITP => H+ + IDP + D-fructose-6-phosphate  (cytosol)
   Genes: NC_003228_3_484

5. dATP:D-glucose 6-phosphotransferase, EC 2.7.1.1, 2.7.1.2
   D-Glucose + dATP => H+ + D-glucose-6-phosphate + dADP  (cytosol)
   Genes: NC_003228_3_484

6. dATP:D-fructose 6-phosphotransferase, EC 2.7.1.1, 2.7.1.2
   D-Fructose + dATP => H+ + D-fructose-6-phosphate + dADP  (cytosol)
   Genes: NC_003228_3_484

7. ATP:D-mannose 6-phosphotransferase, EC 2.7.1.1, 2.7.1.2
   ATP + D-Mannose => H+ + ADP + D-mannose-6-phosphate  (cytosol)
   Genes: NC_003228_3_484

8. ITP:D-mannose 6-phosphotransferase, EC 2.7.1.1, 2.7.1.2
   ITP + D-Mannose => H+ + IDP + D-mannose-6-phosphate  (cytosol)
   Genes: NC_003228_3_484

9. dATP:D-mannose 6-phosphotransferase, EC 2.7.1.1, 2.7.1.2
   dATP + D-Mannose => H+ + D-mannose-6-phosphate + dADP  (cytosol)
   Genes: NC_003228_3_484

10. ATP:beta-D-glucose 6-phosphotransferase, EC 2.7.1.1, 2.7.1.2
   beta-D-Glucose + ATP => H+ + ADP + beta-D-Glucose 6-phosphate  (cytosol)
   Genes: NC_003228_3_484

11. ATP:D-glucosamine 6-phosphotransferase, EC 2.7.1.1, 2.7.1.2
   ATP + GLUM => H+ + ADP + D-Glucosamine phosphate  (cytosol)
   Genes: NC_003228_3_484

12. ITP:D-glucosamine 6-phosphotransferase, EC 2.7.1.1, 2.7.1.2
   ITP + GLUM => H+ + IDP + D-Glucosamine phosphate  (cytosol)
   Genes: NC_003228_3_484

13. dATP:D-glucosamine 6-phosphotransferase, EC 2.7.1.1, 2.7.1.2
   dATP + GLUM => H+ + D-Glucosamine phosphate + dADP  (cytosol)
   Genes: NC_003228_3_484

14. ATP:D-hexose 6-phosphotransferase, EC 2.7.1.1, 2.7.1.2
   ATP + D-Hexose => ADP + D-Hexose 6-phosphate  (cytosol)
   Genes: NC_003228_3_484

15. ITP:D-hexose 6-phosphotransferase, EC 2.7.1.1, 2.7.1.2
   ITP + D-Hexose => IDP + D-Hexose 6-phosphate  (cytosol)
   Genes: NC_003228_3_484

16. dATP:D-hexose 6-phosphotransferase, EC 2.7.1.1, 2.7.1.2
   dATP + D-Hexose => dADP + D-Hexose 6-phosphate  (cytosol)
   Genes: NC_003228_3_484

17. ATP:D-hexose 6-phosphotransferase, EC 2.7.1.1, 2.7.1.2
   ATP + Sorbitol => H+ + ADP + Sorbitol 6-phosphate  (cytosol)
   Genes: NC_003228_3_484

18. ITP:D-hexose 6-phosphotransferase, EC 2.7.1.1, 2.7.1.2
   ITP + Sorbitol => H+ + IDP + Sorbitol 6-phosphate  (cytosol)
   Genes: NC_003228_3_484

19. dATP:D-hexose 6-phosphotransferase, EC 2.7.1.1, 2.7.1.2
   dATP + Sorbitol => H+ + dADP + Sorbitol 6-phosphate  (cytosol)
   Genes: NC_003228_3_484

20. ITP:D-glucose 6-phosphotransferase, EC 2.7.1.1, 2.7.1.2
   ITP + ALPHA-D-GLUCOSE => H+ + IDP + 6-O-phosphonato-alpha-D-glucopyranose  (cytosol)
   Genes: NC_003228_3_484

21. ITP:D-glucose 6-phosphotransferase, EC 2.7.1.1, 2.7.1.2
   beta-D-Glucose + ITP => H+ + IDP + beta-D-Glucose 6-phosphate  (cytosol)
   Genes: NC_003228_3_484

22. ATP:D-fructose 6-phosphotransferase, EC 2.7.1.1, 2.7.1.2
   ATP + D-Fructose => H+ + ADP + 6-O-phosphonato-beta-D-fructofuranose  (cytosol)
   Genes: NC_003228_3_484

23. ITP:D-fructose 6-phosphotransferase, EC 2.7.1.1, 2.7.1.2
   D-Fructose + ITP => H+ + IDP + 6-O-phosphonato-beta-D-fructofuranose  (cytosol)
   Genes: NC_003228_3_484

24. dATP:D-glucose 6-phosphotransferase, EC 2.7.1.1, 2.7.1.2
   dATP + ALPHA-D-GLUCOSE => H+ + dADP + 6-O-phosphonato-alpha-D-glucopyranose  (cytosol)
   Genes: NC_003228_3_484

25. dATP:D-glucose 6-phosphotransferase, EC 2.7.1.1, 2.7.1.2
   beta-D-Glucose + dATP => H+ + dADP + beta-D-Glucose 6-phosphate  (cytosol)
   Genes: NC_003228_3_484

26. dATP:D-fructose 6-phosphotransferase, EC 2.7.1.1, 2.7.1.2
   D-Fructose + dATP => H+ + dADP + 6-O-phosphonato-beta-D-fructofuranose  (cytosol)
   Genes: NC_003228_3_484

27. ATP:D-mannose 6-phosphotransferase, EC 2.7.1.1, 2.7.1.2
   ATP + ALPHA-D-MANNOSE => H+ + ADP + D-mannose-6-phosphate  (cytosol)
   Genes: NC_003228_3_484

28. ATP:D-mannose 6-phosphotransferase, EC 2.7.1.1, 2.7.1.2
   ATP + beta-D-Mannose => H+ + ADP + D-mannose-6-phosphate  (cytosol)
   Genes: NC_003228_3_484

29. ITP:D-mannose 6-phosphotransferase, EC 2.7.1.1, 2.7.1.2
   ITP + ALPHA-D-MANNOSE => H+ + IDP + D-mannose-6-phosphate  (cytosol)
   Genes: NC_003228_3_484

30. ITP:D-mannose 6-phosphotransferase, EC 2.7.1.1, 2.7.1.2
   ITP + beta-D-Mannose => H+ + IDP + D-mannose-6-phosphate  (cytosol)
   Genes: NC_003228_3_484

31. dATP:D-mannose 6-phosphotransferase, EC 2.7.1.1, 2.7.1.2
   dATP + ALPHA-D-MANNOSE => H+ + D-mannose-6-phosphate + dADP  (cytosol)
   Genes: NC_003228_3_484

32. dATP:D-mannose 6-phosphotransferase, EC 2.7.1.1, 2.7.1.2
   dATP + beta-D-Mannose => H+ + D-mannose-6-phosphate + dADP  (cytosol)
   Genes: NC_003228_3_484

33. ATP:alpha-D-glucose 6-phosphotransferase, EC 2.7.1.1, 2.7.1.2
   ATP + ALPHA-D-GLUCOSE => H+ + ADP + 6-O-phosphonato-alpha-D-glucopyranose  (cytosol)
   Genes: NC_003228_3_484

34. ATP:D-glucosamine 6-phosphotransferase, EC 2.7.1.1, 2.7.1.2
   ATP + beta-D-Glucosamine => H+ + ADP + D-Glucosamine phosphate  (cytosol)
   Genes: NC_003228_3_484

35. ITP:D-glucosamine 6-phosphotransferase, EC 2.7.1.1, 2.7.1.2
   ITP + beta-D-Glucosamine => H+ + IDP + D-Glucosamine phosphate  (cytosol)
   Genes: NC_003228_3_484

36. dATP:D-glucosamine 6-phosphotransferase, EC 2.7.1.1, 2.7.1.2
   dATP + beta-D-Glucosamine => H+ + D-Glucosamine phosphate + dADP  (cytosol)
   Genes: NC_003228_3_484

37. ATP:D-fructose 6-phosphotransferase, EC 2.7.1.1, 2.7.1.2
   ATP + FRUCTOSE => H+ + ADP + 6-O-phosphonato-beta-D-fructofuranose  (cytosol)
   Genes: NC_003228_3_484

Subsystem: trehalose degradation II (cytosolic)